Cholesterol metabolism in Homo sapiens
Subsystem of Empty model structure (qLSLab/integrate), a genome-scale metabolic model of Homo sapiens. It holds 22 reactions and 12 genes.
The model file names no subsystems; reactions are grouped by the subsystem or pathway that their identifiers have in BiGG, VMH, KEGG or MetaCyc, so a group may be only a fragment of its pathway.

1. Farnesyl-Diphosphate:Farnesyl-Diphosphate Farnesyltransferase
   2 farnesylPPc → Presqualene Diphosphate + Ppic  (cytosol)
   Genes: ENSG00000284967

2. Presqualene-Diphosphate Diphosphate-Lyase (Reducing, Squalene-Forming)
   Presqualene Diphosphate + Hc + NADPHc → NADPc + Ppic + Squalene  (cytosol)
   Genes: ENSG00000284967

3. 3Beta-Hydroxysteroid-4Alpha-Carboxylate 3-Dehydrogenase (Decarboxylating)
   4-Methylzymosterol-intermediate-1 + NADPc → 3 keto 4 methylzymosterol + CO2c + Hc + NADPHc  (cytosol)
   Genes: NSDHL or MAGEA2B

4. 3Beta-Hydroxysteroid 3-Dehydrogenase
   3 keto 4 methylzymosterol + 3 Hc + NADPc → 4Alpha-Methylzymosterol + NADPHc  (cytosol)
   Genes: HSD17B7

5. Methylsterol Monooxygenase
   4Alpha-Methylzymosterol + Hc + NADPHc + O2c → 4-Hydroxymethyl-5-Cholesta-8,24-Dien-3-Ol + H2Oc + NADPc  (cytosol)
   Genes: MSMO1 or FAXDC2

6. Methylsterol Monooxygenase
   4-Hydroxymethyl-5-Cholesta-8,24-Dien-3-Ol + Hc + NADPHc + O2c → 4-Formyl-5-Cholesta-8,24-Dien-3-Ol + 2 H2Oc + NADPc  (cytosol)
   Genes: MSMO1 or FAXDC2

7. Methylsterol Monooxygenase
   4-Formyl-5-Cholesta-8,24-Dien-3-Ol + Hc + NADPHc + O2c → 4-Carboxy-5-Cholesta-8,24-Dien-3-Ol + H2Oc + NADPc  (cytosol)
   Genes: MSMO1 or FAXDC2

8. 3Beta-Hydroxysteroid-4Alpha-Carboxylate 3-Dehydrogenase (Decarboxylating)
   4-Carboxy-5-Cholesta-8,24-Dien-3-Ol + NADPc → 5Alpha-Cholesta-8,24-Dien-3-One + CO2c + Hc + NADPHc  (cytosol)
   Genes: NSDHL

9. 3Beta-Hydroxysteroid 3-Dehydrogenase
   5Alpha-Cholesta-8,24-Dien-3-One + Hc + NADPHc → NADPc + Zymosterol  (cytosol)
   Genes: HSD17B7

10. Delta8,24-cholestadien-3beta-ol delta7-delta8-isomerase, EC 5.3.3.5
   Zymosterol → 5alpha-Cholesta-7,24-dien-3beta-ol  (cytosol)
   Genes: EBP

11. HMR 1516
   5alpha-Cholesta-7,24-dien-3beta-ol + Hc + NADPHc + O2c → 7-Dehydrodesmosterol + 2 H2Oc + NADPc  (cytosol)
   Genes: SC5D

12. 7-Dehydrocholesterol Reductase, EC 1.3.1.21
   7-Dehydrodesmosterol + Hc + NADPHc → Desmosterol; 3beta-cholesta-5,24-dien-3-ol + NADPc  (cytosol)

13. Desmosterol reductase, EC 1.3.1.72
   Desmosterol; 3beta-cholesta-5,24-dien-3-ol + Hc + NADPHc → cholesterolc + NADPc  (cytosol)

14. cHMGCS, EC 2.3.3.10
   acetoacetylCoAc + acetylCoAc + H2Oc → CoAc + Hc + HMGCoAc  (cytosol)
   Genes: HMGCS1

15. Squalene monooxygenase, EC 1.14.13.132, 1.14.14.17, 1.14.99.7
   Hc + NADPHc + O2c + Squalene → S Squalene 2 3 epoxide + H2Oc + NADPc  (cytosol)
   Genes: SQLE

16. Sterol 14Alpha-Demethylase
   Hc + Lanosterol + NADPHc + O2c → 4,4-Dimethyl-14Alpha-Hydroxymethyl-5Alpha-Cholesta-8,24-Dien-3Beta-Ol + H2Oc + NADPc  (cytosol)
   Genes: CYP51A1

17. Sterol 14Alpha-Demethylase
   4,4-Dimethyl-14Alpha-Hydroxymethyl-5Alpha-Cholesta-8,24-Dien-3Beta-Ol + Hc + NADPHc + O2c → 4,4-Dimethyl-14Alpha-Formyl-5Alpha-Cholesta-8,24-Dien-3Beta-Ol + 2 H2Oc + NADPc  (cytosol)
   Genes: CYP51A1

18. Sterol 14Alpha-Demethylase
   4,4-Dimethyl-14Alpha-Formyl-5Alpha-Cholesta-8,24-Dien-3Beta-Ol + NADPHc + O2c → 4,4-dimethylcholesta-8-14-24-trienol + formatec + H2Oc + NADPc  (cytosol)
   Genes: CYP51A1

19. Methylsterol Monooxygenase
   4,4-dimethylzymosterol + Hc + NADPHc + O2c → 4-Hydroxymethyl-4-Methyl-5-Cholesta-8,24-Dien-3-Ol + H2Oc + NADPc  (cytosol)
   Genes: MSMO1 or FAXDC2

20. Methylsterol Monooxygenase
   4-Hydroxymethyl-4-Methyl-5-Cholesta-8,24-Dien-3-Ol + Hc + NADPHc + O2c → 4-Formyl-4-Methyl-5-Cholesta-8,24-Dien-3-Ol + 2 H2Oc + NADPc  (cytosol)
   Genes: MSMO1 or FAXDC2

21. Methylsterol Monooxygenase
   4-Formyl-4-Methyl-5-Cholesta-8,24-Dien-3-Ol + Hc + NADPHc + O2c → 4-Methylzymosterol-intermediate-1 + H2Oc + NADPc  (cytosol)
   Genes: MSMO1 or FAXDC2

22. mHMGCS, EC 2.3.3.10
   acetoAcCoAm + acetylCoAm + H2Om → CoAm + Hm + HMGCoAm  (mitochondrium)
   Genes: HMGCS2

Genes: HMGCS1, ENSG00000284967, SQLE, CYP51A1, MSMO1, FAXDC2, NSDHL, MAGEA2B, HSD17B7, EBP, SC5D, HMGCS2